creatinine degradation III in Escherichia coli str. K-12 substr. MG1655
Subsystem of results_no_weight_file (opencobra/cobratoolbox), a genome-scale metabolic model of Escherichia coli str. K-12 substr. MG1655. It holds 3 reactions.
The model file names no subsystems; reactions are grouped by the subsystem or pathway that their identifiers have in BiGG, VMH, KEGG or MetaCyc, so a group may be only a fragment of its pathway.

1. Methylguanidine amidinohydrolase (R01589)
   H2O + Methylguanidine ⇌ Urea CH4N2O + Methanamine  (cytosol)

2. Methylguanidine amidinohydrolase (R01589_e)
   H2O + Methylguanidine ⇌ Urea CH4N2O + Methanamine  (extracellular space)

3. Methylguanidine amidinohydrolase (R01589_p)
   H2O + Methylguanidine ⇌ Urea CH4N2O + Methanamine  (periplasm)